N-Glycan biosynthesis in Streptomyces albus J1074
Subsystem of Path2Models BMID000000142451, a genome-scale metabolic model of Streptomyces albus J1074. It holds 1 reaction and 1 gene.
The model assigns no subsystems; reactions are grouped by the KEGG pathway of their KEGG reaction, so a group may be only a fragment of its pathway. Arrows are two-way because the pipeline did not curate directions.

1. GDPmannose:dolichyl-phosphate O-beta-D-mannosyltransferase (MNXR59218_i), EC 2.4.1.83
   H(+) + GDP-alpha-D-mannose + Dolichyl phosphate ⇌ Dolichyl phosphate D-mannose + GDP(2-)  (intracellular)
   Genes: XNR_5421